mandelate degradation I in Enterococcus faecalis
Subsystem of KB1 (AGStecher/OMM12-Resource), a genome-scale metabolic model of Enterococcus faecalis. It holds 6 reactions and 2 genes.

reaction | equation | compartment | EC | gene rule | PMID
rxn00957_c0: 4-hydroxybenzaldehyde:NAD+ oxidoreductase | H2O + NAD + p-Hydroxybenzaldehyde ⇌ 2 H+ + NADH + 4-Hydroxybenzoate | cytosol | 1.2.1.28 | QQR11082_1 or QQR12626_1 | -
rxn01032_c0: Benzaldehyde:NAD+ oxidoreductase | H2O + NAD + Benzaldehyde ⇌ 2 H+ + NADH + Benzoate | cytosol | 1.2.1.29 | QQR11082_1 or QQR12626_1 | -
rxn03601_c0: p-Methylbenzaldehyde:NADP+ oxidoreductase | H2O + NADP + p-Tolualdehyde ⇌ 2 H+ + NADPH + Toluate | cytosol | 1.2.1.28 | QQR12626_1 | -
rxn03934_c0: rxn03934 | H2O + NADP + o-Tolualdehyde ⇌ 2 H+ + NADPH + o-Toluate | cytosol | 1.2.1.28 | QQR12626_1 | -
rxn03935_c0: rxn03935 | H2O + NADP + m-Tolualdehyde ⇌ 2 H+ + NADPH + m-toluate | cytosol | 1.2.1.28 | QQR12626_1 | -
rxn07482_c0: 3-hydroxybenzaldehyde:NAD+ oxidoreductase | H2O + NAD + 3-Hydroxybenzaldehyde ⇌ 2 H+ + NADH + 3-Hydroxybenzoate | cytosol | 1.2.1.28 | QQR11082_1 or QQR12626_1 | -

Genes: QQR11082_1, QQR12626_1